blankName (QuantitativeBiology/ai-hackathon-humangem): Miscellaneous
Organism: Homo sapiens
80 reactions and 95 genes.

1. carbonate hydro-lyase (carbon-dioxide-forming) (MAR05407), EC 4.2.1.1
   CO2 + H2O ⇌ H+ + HCO3-  (extracellular)
   Genes: CA12 or CA2 or CA9 or CA14 or CA6 or CA4
   Evidence: PMID 10938543, 11493685, 12713833, 12747791, 14640555, 17259996, 17504134, 17826101, 7011879, 7672338

2. carbonate hydro-lyase (carbon-dioxide-forming) (MAR03955), EC 4.2.1.1
   CO2 + H2O ⇌ H+ + HCO3-  (cytosol)
   Genes: CA2 or CA1 or CA3 or CA7 or CA13

3. methanol:hydrogen-peroxide oxidoreductase (MAR04201), EC 1.11.1.6, 1.11.1.7
   H2O2 + methanol → formaldehyde + 2 H2O  (cytosol)
   Genes: PRDX6 or EPX or CAT or PXDN or LPO
   Evidence: PMID 12054464

4. methanol:NAD+ oxidoreductase (MAR04202), EC 1.1.1.244
   methanol + NAD+ → formaldehyde + H+ + NADH  (cytosol)
   Genes: ADHFE1 or ADH6 or PTGR3 or ADH1A or ADH7 or ADH1B or ADH5 or ADH4 or ADH1C

5. MAR05127
   NH4+ ⇌ H+ + NH3  (cytosol)

6. MAR05128
   NH4+ ⇌ H+ + NH3  (extracellular)

7. Triphosphate phosphohydrolase (MAR05363), EC 3.6.1.25
   H2O + triphosphate → H+ + Pi + PPi  (cytosol)
   Evidence: PMID 11278456

8. diphosphate phosphohydrolase (MAR07794)
   H2O + PPi → H+ + 2 Pi  (nucleus)
   Genes: LHPP or PPA2 or PRUNE1 or PPA1

9. Triphosphate phosphohydrolase (MAR08617)
   H2O + triphosphate → H+ + Pi + PPi  (mitochondria)

10. MAR08752, EC 1.11.1.7, 1.11.1.8, 1.11.2.2
   H2O2 + methanol → formaldehyde + 2 H2O  (lysosome)
   Genes: MPO or TPO or PRDX6 or EPX or LPO

11. Ferredoxin:NADP+ oxidoreductase (MAR07741), EC 1.18.1.2
   H+ + NADP+ + 2 reduced ferredoxin ⇌ NADPH + 2 oxidized ferredoxin  (mitochondria)
   Genes: FDXR

12. Thioredoxin (Ubiquinone 10) Reductase (NADPH) (MAR01801), EC 1.8.1.9
   H+ + NADPH + ubiquinone → NADP+ + ubiquinol  (cytosol)
   Genes: TXNRD1
   Evidence: PMID 12435734, 8577704, 8999974

13. Thioredoxin (Ubiquinone 10) Reductase (NADH) (MAR01808), EC 1.8.1.9
   H+ + NADH + ubiquinone → NAD+ + ubiquinol  (cytosol)
   Genes: TXNRD1
   Evidence: PMID 12435734, 8577704, 8999974

14. Steroyl Coenzyme A, Hydrogen-Donor:Oxygen Oxidoreductase Polyunsaturated Fatty Acid Biosynthesis (MAR02126), EC 1.14.19.1
   2 ferrocytochrome B5 + 2 H+ + O2 + palmitoyl-CoA → 2 ferricytochrome B5 + 2 H2O + palmitoleoyl-CoA  (cytosol)
   Genes: SCD or SCD5
   Evidence: PMID 15907797, 17530838, 18286258

15. Steroyl Coenzyme A, Hydrogen-Donor:Oxygen Oxidoreductase Polyunsaturated Fatty Acid Biosynthesis (MAR02128), EC 1.14.19.1
   2 ferrocytochrome B5 + 2 H+ + O2 + stearoyl-CoA → 2 ferricytochrome B5 + 2 H2O + oleoyl-CoA  (cytosol)
   Genes: SCD or SCD5
   Evidence: PMID 15907797, 17530838, 18286258

16. 2-Amino-4-Hydroxy-6- (Erythro-1, 2, 3-Trihydroxypropyl) Dihydropteridine Triphosphate Phosphohydrolase (Alkaline Optimum) (MAR02186), EC 3.1.3.1
   3 H2O + 6-[(1S,2R)-1,2-dihydroxy-3-triphosphooxypropyl]-7,8-dihydropterin ⇌ dihydroneopterin + 2 H+ + 3 Pi  (extracellular)
   Genes: ALPL
   Evidence: PMID 1730777

17. 3, 4-Dihydroxymandelaldehyde:NAD+ Oxidoreductase Tyrosine Metabolism (MAR02188), EC 1.2.1.5
   H2O + NAD+ + 3,4-dihydroxymandelaldehyde ⇌ 2 H+ + NADH + 3,4-dihydroxymandelate  (mitochondria)
   Genes: ALDH3B1 or ALDH3A1 or ALDH3B2 or ALDH1A3
   Evidence: PMID 10424772, 11958479, 3466164

18. 3, 4-Dihydroxymandelaldehyde:NADP+ Oxidoreductase Tyrosine Metabolism (MAR02189), EC 1.2.1.5
   H2O + NADP+ + 3,4-dihydroxymandelaldehyde → 2 H+ + NADPH + 3,4-dihydroxymandelate  (mitochondria)
   Genes: ALDH3B1 or ALDH3A1 or ALDH3B2 or ALDH1A3
   Evidence: PMID 11790142, 12604221

19. 3-Methoxy-4-Hydroxyphenylacetaldehyde:NAD+ Oxidoreductase Tyrosine Metabolism (MAR02192), EC 1.2.1.5
   H2O + NAD+ + 3-methoxy-4-hydroxyphenylacetaldehyde ⇌ 2 H+ + NADH + homovanillate  (mitochondria)
   Genes: ALDH3B1 or ALDH3A1 or ALDH3B2 or ALDH1A3
   Evidence: PMID 17379813, 18621017

20. 3-Methoxy-4-Hydroxyphenylacetaldehyde:NADP+ Oxidoreductase Tyrosine Metabolism (MAR02195), EC 1.2.1.5
   H2O + NADP+ + 3-methoxy-4-hydroxyphenylacetaldehyde → 2 H+ + NADPH + homovanillate  (mitochondria)
   Genes: ALDH3B1 or ALDH3A1 or ALDH3B2 or ALDH1A3
   Evidence: PMID 1898068

21. 3-Methoxy-4-Hydroxyphenylglycolaldehyde:NAD+ Oxidoreductase Tyrosine Metabolism (MAR02196), EC 1.2.1.5
   H2O + NAD+ + 3-methoxy-4-hydroxyphenylglycolaldehyde ⇌ 2 H+ + NADH + vanillylmandelate  (mitochondria)
   Genes: ALDH3B1 or ALDH3A1 or ALDH3B2 or ALDH1A3
   Evidence: PMID 17379813, 18621017

22. 3-Methoxy-4-Hydroxyphenylglycolaldehyde:NADP+ Oxidoreductase Tyrosine Metabolism (MAR02197), EC 1.2.1.5
   H2O + NADP+ + 3-methoxy-4-hydroxyphenylglycolaldehyde → 2 H+ + NADPH + vanillylmandelate  (mitochondria)
   Genes: ALDH3B1 or ALDH3A1 or ALDH3B2 or ALDH1A3
   Evidence: PMID 17379813, 18621017

23. Uroporphyrinogen I Carboxy-Lyase (MAR02198), EC 4.1.1.37
   4 H+ + uroporphyrinogen I ⇌ 4 CO2 + coproporphyrinogen I  (extracellular)
   Genes: UROD
   Evidence: PMID 17360334

24. Sterol O-Acyltransferase (MAR02306), EC 2.3.1.26
   cholesterol + (2E)-hexadecenoyl-CoA → cholesterol-ester-palmn + CoA  (endoplasmic reticulum)
   Genes: SOAT1 or SOAT2
   Evidence: PMID 2760547, 7822296, 9242919

25. Glycerol-3-Phosphate 1-O-Acyltransferase (MAR02308), EC 2.3.1.15
   sn-glycerol-3-phosphate + (2E)-hexadecenoyl-CoA → 1-acylglycerol-3P-palmn + CoA  (cytosol)
   Genes: GPAT3 or GPAT4
   Evidence: PMID 12573444, 17170135, 17389595

26. D-Galactosyl-N-Acetyl-D-Galactosaminyl- (N-Acetylneuraminyl)-D- Galactosyl-D-Glucosylceramide Galactohydrolase (MAR02341), EC 3.2.1.23
   H2O + GM1 → galactose + GM2  (extracellular)
   Genes: GLB1
   Evidence: PMID 12133002, 4475632, 5810070

27. 2-Deoxyuridine 5-Diphosphate:Oxidized-Thioredoxin 2-Oxidoreductase (MAR02352), EC 1.17.4.1
   dADP + H2O + oxidized thioredoxin → ADP + thioredoxin  (mitochondria)
   Genes: (RRM2B and TXN2 and RRM1 and RRM2) or (RRM2B and TXN and RRM1 and RRM2)
   Evidence: PMID 5553404, 5671058

28. 2-Deoxyuridine 5-Diphosphate:Oxidized-Thioredoxin 2-Oxidoreductase (MAR02357), EC 1.17.4.1
   dGDP + H2O + oxidized thioredoxin → GDP + thioredoxin  (mitochondria)
   Genes: (RRM2B and TXN2 and RRM1 and RRM2) or (RRM2B and TXN and RRM1 and RRM2)
   Evidence: PMID 5553404, 5671058

29. Long-Chain-Acyl Coenzyme A Dehydrogenase (MAR02375), EC 2.3.1.86
   gamma-linolenoyl-CoA + 4 H+ + 2 malonyl-CoA + 2 NADPH + 2 O2 → 4 CO2 + 2 CoA + dihomo-gamma-linolenoyl-CoA + 2 H2O + 2 NADP+  (endoplasmic reticulum)

30. Dihydrolipoyl Dehydrogenase (MAR02529), EC 1.8.1.4
   H+ + H2O2 + thiocyanate ⇌ H2O + hypothiocyanite  (extracellular)
   Genes: LPO
   Evidence: PMID 11013238, 9665099

31. Dihydrolipoyl Dehydrogenase (MAR02531), EC 1.8.1.4
   H+ + H2O2 + thiocyanate ⇌ H2O + hypothiocyanite  (lysosome)
   Genes: MPO or PRDX6
   Evidence: PMID 11013238, 9665099

32. MAR02639
   H2O + beta-casomorphin ⇌ isoleucine + beta-casomorphin (1-6)  (extracellular)
   Genes: ACE2
   Evidence: PMID 10969042, 11815627

33. MAR02641, EC 3.1.6.2
   H2O + neocasomorphin ⇌ isoleucine + neocasomorphin (1-5)  (extracellular)
   Genes: ACE2
   Evidence: PMID 10969042, 11815627

34. MAR02643
   H2O + apelin-13 ⇌ phenylalanine + apelin-(1-12)  (extracellular)
   Genes: ACE2
   Evidence: PMID 10969042, 11384769, 11815627

35. Chymase (MAR03042), EC 3.4.21.39
   2 H2O + kinetensin ⇌ leucine + phenylalanine + kinetensin 1-7  (extracellular)
   Genes: CMA1
   Evidence: PMID 1800960

36. Carboxypeptidase A (MAR03043), EC 3.4.17.1
   H2O + kinetensin ⇌ leucine + kinetensin 1-8  (extracellular)
   Genes: CPA1 or CPA2 or CPA5 or CPA6
   Evidence: PMID 1800960

37. Carboxypeptidase A (MAR03045), EC 3.4.17.1
   H2O + neuromedin N ⇌ leucine + neuromedin N(1-4)  (extracellular)
   Genes: CPA1 or CPA2 or CPA5 or CPA6
   Evidence: PMID 1309362

38. Peroxidase (MAR02645), EC 1.11.1.7
   3 H2O2 + 2 Cyanosulfurous Acid Anion → 6 H+ + 2 H2O + 2 sulfite + 2 Cyanate  (cytosol)
   Genes: TPO or PRDX6
   Evidence: PMID 11013238

39. Peroxidase (MAR02647), EC 1.11.1.7
   3 H2O2 + 2 Cyanosulfurous Acid Anion → 6 H+ + 2 H2O + 2 sulfite + 2 Cyanate  (extracellular)
   Genes: LPO
   Evidence: PMID 11013238

40. Peroxidase (MAR02694), EC 1.11.1.7
   3 H2O2 + 2 Cyanosulfurous Acid Anion → 6 H+ + 2 H2O + 2 sulfite + 2 Cyanate  (lysosome)
   Genes: MPO or PRDX6
   Evidence: PMID 11013238

41. Peroxidase (MAR02696), EC 1.11.1.7
   3 H2O2 + 2 Cyanosulfurous Acid Anion → 6 H+ + 2 H2O + 2 sulfite + 2 Cyanate  (nucleus)
   Genes: MPO
   Evidence: PMID 11013238

42. Neurolysin (MAR02698), EC 3.4.24.16
   H2O + neurotensin ⇌ neurotensin 1-10 + neurotensin 11-13  (mitochondria)
   Genes: NLN
   Evidence: PMID 11284698, 8869556, 9257187

43. Thimet Oligopeptidase (MAR02721), EC 3.4.24.15
   2 H2O + Dynorphin B ⇌ dynorphin A-(1-5) + Dynorphin B (10-13) + Dynorphin B (6-9)  (cytosol)
   Evidence: PMID 11284698, 8373360

44. 2',3'-Cyclic-Nucleotide 3'-Phosphodiesterase (MAR02958), EC 3.1.4.37
   H2O + 2,3-cyclic-UMP ⇌ H+ + 3-UMP  (extracellular)
   Genes: CNP
   Evidence: PMID 12225906

45. Steroid 21-Monooxygenase (MAR03038), EC 1.14.99.10
   H+ + NADH + O2 + allopregnanolone → H2O + NAD+ + 21-hydroxyallopregnanolone  (endoplasmic reticulum)
   Genes: CYP21A2
   Evidence: PMID 12376740

46. MAR03039
   H+ + NADH + O2 + 8-Dehydrocholesterol → H2O + NAD+ + 27Alpha-Hydroxy-8-Dehydrocholesterol  (cytosol)
   Evidence: PMID 11254748, 12581873

47. MAR03040
   H+ + NADH + O2 + 8-Dehydrocholesterol → H2O + NAD+ + 27Alpha-Hydroxy-8-Dehydrocholesterol  (mitochondria)
   Genes: CYP27A1
   Evidence: PMID 11254748, 12581873

48. Tripeptidyl-Peptidase I (MAR03044), EC 3.4.14.9
   H2O + neuromedin B ⇌ neuromedin B(1-3) + neuromedin B(4-10)  (lysosome)
   Genes: TPP1
   Evidence: PMID 12038963

49. Glucuronosyltransferase (MAR03051), EC 2.4.1.17
   UDP-glucuronate + 3-carboxy-alpha-chromanol → UDP + alpha-CEHC-glucuronide  (endoplasmic reticulum)
   Genes: UGT2B10 or UGT2B28 or UGT2B4 or UGT1A6 or UGT2B7 or UGT2B15 or UGT2B17 or UGT2B11 or UGT1A5 or UGT1A9 or UGT1A1 or UGT1A10 or UGT1A3 or UGT1A7 or UGT1A4
   Evidence: PMID 10191290

50. Glucuronosyltransferase (MAR03052), EC 2.4.1.17
   UDP-glucuronate + gamma-carboxyethyl-hydroxychroman → UDP + gamma-CEHC-glucuronide  (endoplasmic reticulum)
   Genes: UGT2B10 or UGT2B28 or UGT2B4 or UGT1A6 or UGT2B7 or UGT2B15 or UGT2B17 or UGT2B11 or UGT1A5 or UGT1A9 or UGT1A1 or UGT1A10 or UGT1A3 or UGT1A7 or UGT1A4
   Evidence: PMID 10191290

51. MAR03126, EC 2.5.1.18
   H2O + 5-Ht-Moduline ⇌ L-Leucyl-L-Serine + L-Alanyl-L-Leucine  (cytosol)
   Evidence: PMID 10440096

52. Peptidyl-Dipeptidase A (MAR03127), EC 3.4.15.1
   H2O + N-acetyl-seryl-aspartyl-lysyl-proline ⇌ N-acetyl-seryl-aspartate + lysyl-proline  (extracellular)
   Genes: ACE2 or ACE
   Evidence: PMID 11244003

53. Quinine 3-Monooxygenase (MAR03133), EC 1.14.13.67
   H+ + NADPH + O2 + Diazepam → formaldehyde + H2O + NADP+ + Nordazepam  (cytosol)
   Evidence: PMID 9586962

54. Quinine 3-Monooxygenase (MAR03134), EC 1.14.13.67
   H+ + NADPH + O2 + Diazepam → H2O + NADP+ + formaldehyde + Nordazepam  (endoplasmic reticulum)
   Genes: CYP3A4
   Evidence: PMID 9586962

55. Peroxidase (MAR03140), EC 1.11.1.7
   chloride + H+ + H2O2 ⇌ H2O + hypochlorite  (extracellular)
   Genes: LPO
   Evidence: PMID 10753880

56. Peroxidase (MAR03147), EC 1.11.1.7
   H+ + nitrite + hypochlorite ⇌ H2O + nitryl-chloride  (extracellular)
   Genes: LPO
   Evidence: PMID 9450756

57. Peroxidase (MAR03141), EC 1.11.1.7
   H+ + H2O2 + chloride ⇌ H2O + hypochlorite  (lysosome)
   Genes: MPO or PRDX6
   Evidence: PMID 10753880

58. Peroxidase (MAR03148), EC 1.11.1.7
   H+ + hypochlorite + nitrite ⇌ H2O + nitryl-chloride  (lysosome)
   Genes: MPO or PRDX6
   Evidence: PMID 9450756

59. Peroxidase (MAR03145), EC 1.11.1.7
   H+ + H2O2 + chloride ⇌ H2O + hypochlorite  (nucleus)
   Genes: MPO
   Evidence: PMID 10753880

60. Peroxidase (MAR03152), EC 1.11.1.7
   H+ + hypochlorite + nitrite ⇌ H2O + nitryl-chloride  (nucleus)
   Genes: MPO
   Evidence: PMID 9450756

61. Beta-Glucuronidase (MAR03162), EC 3.2.1.31
   H2O + gamma-CEHC-glucuronide ⇌ H+ + glucuronate + gamma-carboxyethyl-hydroxychroman  (extracellular)
   Genes: KL
   Evidence: PMID 10191290

62. Beta-Glucuronidase (MAR03826), EC 3.2.1.31
   H2O + alpha-CEHC-glucuronide ⇌ H+ + glucuronate + 3-carboxy-alpha-chromanol  (extracellular)
   Genes: KL
   Evidence: PMID 10191290, 10690708, 11087858, 11818531

63. Beta-Glucuronidase (MAR03165), EC 3.2.1.31
   H2O + gamma-CEHC-glucuronide ⇌ glucuronate + H+ + gamma-carboxyethyl-hydroxychroman  (lysosome)
   Genes: GUSB
   Evidence: PMID 10191290

64. Beta-Glucuronidase (MAR03828), EC 3.2.1.31
   H2O + alpha-CEHC-glucuronide ⇌ glucuronate + H+ + 3-carboxy-alpha-chromanol  (lysosome)
   Genes: GUSB
   Evidence: PMID 10191290, 10690708, 11087858, 11818531

65. Glucuronosyltransferase (MAR03169), EC 2.4.1.17
   UDP-glucuronate + 2-Hydroxyamino-3,8-Dimethylimidazo[4,5-F]Quinoxaline → H+ + UDP + 2-Hydroxyamino-Meiqx-N2-(Beta-1-Glucosiduronyl)-2-Hydroxyamino-3,8-Dimethylimidazo[4,5-F]Quinoxaline  (cytosol)
   Genes: UGT1A1
   Evidence: PMID 10537291

66. Glucuronosyltransferase (MAR03207), EC 2.4.1.17
   UDP-glucuronate + 2-Hydroxyamino-3,8-Dimethylimidazo[4,5-F]Quinoxaline → H+ + UDP + 2-Hydroxyamino-Meiqx-N2-(Beta-1-Glucosiduronyl)-2-Hydroxyamino-3,8-Dimethylimidazo[4,5-F]Quinoxaline  (endoplasmic reticulum)
   Genes: UGT2B10 or UGT2B28 or UGT2B4 or UGT1A6 or UGT2B7 or UGT2B15 or UGT2B17 or UGT2B11 or UGT1A5 or UGT1A9 or UGT1A1 or UGT1A10 or UGT1A3 or UGT1A7 or UGT1A4
   Evidence: PMID 10537291

67. MAR03261
   3 DHA + 5 H+ + 5 O2- → 3 10-peroxy-docosahexaenoate + 4 H2O  (cytosol)
   Evidence: PMID 10694406

68. MAR03914, EC 1.14.13.30
   3-(methylthio)propionic acid ⇌ Methanethiol + Acrylate  (cytosol)
   Evidence: PMID 479166

69. P-Cresol Sulfate Formation from P-Cresol (MAR10460)
   PAPS + P-Cresol → PAP + P-Cresol Sulfate  (cytosol)
   Genes: SULT1A1
   Evidence: PMID 19667173, 22306194

70. Indoxyl Formation from Indole (MAR10461)
   H2O + NADP+ + Indole → 2 H+ + NADPH + Indoxyl  (cytosol)
   Genes: CYP2E1
   Evidence: PMID 11808865, 12064372, 21343587

71. Indoxyl Sulfate Formation from Indoxyl (MAR10462)
   PAPS + Indoxyl → PAP + Indoxyl Sulfate  (cytosol)
   Genes: SULT1A1
   Evidence: PMID 11808865, 12064372, 21343587

72. Band Membrane Protein-Methyltransferase (MAR11309)
   SAM + Band Membrane Protein (Universal, Erythrocyte --> 2.1,3,4.1) ⇌ H+ + SAH + Band Membrane Protein (Methylated, Universal, Erythrocyte -> 2.1,3,4.1)  (cytosol)
   Evidence: PMID 21749716

73. Oxaloacetate Decarboxylase (MAR11430)
   H+ + OAA → CO2 + pyruvate  (cytosol)
   Genes: FAHD1
   Evidence: PMID 25575590

74. Transport of De-Fuc Form of Pa6, Lysosomal (MAR12126)
   de-Fuc form of PA6 (wo peptide linkage) [cytosol] ⇌ de-Fuc form of PA6 (wo peptide linkage) [lysosome]

75. MAR10070
   oxidized dithiothreitol + 3-hydroxy-2-methyl-3-phytyl-2,3-dihydronaphthoquinone → dithiothreitol + 2,3-epoxy-2,3-dihydro-2-methyl-3-phytyl-1,4-naphthoquinone  (cytosol)

76. MAR20110
   H+ + OAA → CO2 + pyruvate  (mitochondria)
   Genes: FAHD1
   Evidence: PMID 25575590

77. MAR20111, EC 2.3.3.9
   acetyl-CoA + glyoxalate + H2O → CoA + H+ + malate  (mitochondria)
   Genes: CLYBL
   Evidence: PMID 24334609

78. MAR20014 (MAR20114)
   FADH2 + O2 → FAD + H2O2  (peroxisome)
   Genes: ACOX1 or ACOX2 or ACOX3 or DAO or DDO or NOS2 or PAOX or PIPOX or XDH
   Evidence: PMID 30378035

79. MAR20167
   ubiquinone [mitochondria] + FMNH2 [cytosol] ⇌ FMN [cytosol] + ubiquinol [mitochondria]
   Genes: DHODH
   Evidence: PMID 34428349

80. MAR20168
   [protein]-N6-(lipoyl)lysine [cytosol] → lipoamide [mitochondria]
   Genes: LIPT1
   Evidence: PMID 29987032